combined_model_with_databases_subs (diCenzo-Lab/011_2023_Soybean_FBA): Carbon fixation in photosynthetic organisms rn01100 Metabolic pathways rn01120 Microbial metabolism in diverse environments rn01200 Carbon metabolism MODULE M00165 Reductive pentose phosphate cycle (Calvin cycle) M00166 Reductive pentose phosphate cycle, ribulose-5P => glyceraldehyde-3P
Organism: an organism or community that the file does not name
4 reactions and 28 genes.

1. Shoot R PHOSPHORIBULOKINASE-RXN p
   Shoot_MNXM145 + Shoot_MNXM3 => Shoot_MNXM1276 + Shoot_MNXM1 + Shoot_MNXM7  (compartment p)
   Genes: Shoot_GN7V-45042 or Shoot_GN7V-46588
   Rhea 19365; KEGG R01523

2. Shoot R RIBULOSE-BISPHOSPHATE-CARBOXYLASE-RXN p
   Shoot_MNXM1276 + Shoot_MNXM13 + Shoot_MNXM2 => 2 Shoot_MNXM126 + 2 Shoot_MNXM1  (compartment p)
   Genes: Shoot_GN7V-41340 or Shoot_GN7V-44498 or Shoot_GN7V-45417 or Shoot_GN7V-46152 or Shoot_GN7V-46208 or Shoot_GN7V-46977 or Shoot_GN7V-49145 or Shoot_GN7V-49914 or Shoot_GN7V-52285 or Shoot_GN7V-55537 or Shoot_GN7V-56344 or Shoot_GN7V-63349
   Rhea 23124; KEGG R00024

3. Root R PHOSPHORIBULOKINASE-RXN p
   Root_MNXM145 + Root_MNXM3 => Root_MNXM1276 + Root_MNXM1 + Root_MNXM7  (compartment p)
   Genes: Root_GN7V-45042 or Root_GN7V-46588
   Rhea 19365; KEGG R01523

4. Root R RIBULOSE-BISPHOSPHATE-CARBOXYLASE-RXN p
   Root_MNXM1276 + Root_MNXM13 + Root_MNXM2 => 2 Root_MNXM126 + 2 Root_MNXM1  (compartment p)
   Genes: Root_GN7V-41340 or Root_GN7V-44498 or Root_GN7V-45417 or Root_GN7V-46152 or Root_GN7V-46208 or Root_GN7V-46977 or Root_GN7V-49145 or Root_GN7V-49914 or Root_GN7V-52285 or Root_GN7V-55537 or Root_GN7V-56344 or Root_GN7V-63349
   Rhea 23124; KEGG R00024

Genes: Shoot_GN7V-45042, Shoot_GN7V-46588, Shoot_GN7V-41340, Shoot_GN7V-44498, Shoot_GN7V-45417, Shoot_GN7V-46152, Shoot_GN7V-46208, Shoot_GN7V-46977, Shoot_GN7V-49145, Shoot_GN7V-49914, Shoot_GN7V-52285, Shoot_GN7V-55537, Shoot_GN7V-56344, Shoot_GN7V-63349, Root_GN7V-45042, Root_GN7V-46588, Root_GN7V-41340, Root_GN7V-44498, Root_GN7V-45417, Root_GN7V-46152, Root_GN7V-46208, Root_GN7V-46977, Root_GN7V-49145, Root_GN7V-49914, Root_GN7V-52285, Root_GN7V-55537, Root_GN7V-56344, Root_GN7V-63349